One subsystem of Lactobacillus plantarum strain CGMCC 8198 (Tjmoutinho/Lactobacillus), a genome-scale metabolic model of Lactiplantibacillus plantarum: 17 reactions and 15 genes.
The model file names no subsystems; reactions are grouped by the subsystem or pathway that their identifiers have in BiGG, VMH, KEGG or MetaCyc, so a group may be only a fragment of its pathway.

1. ATP:shikimate 3-phosphotransferase, EC 2.7.1.71
   ATP + Shikimate ⇌ ADP + H+ + 3-phosphoshikimate  (cytosol)
   Genes: 1590_._308_._peg_._1523

2. Phosphoenolpyruvate:3-phosphoshikimate 5-O-(1-carboxyvinyl)-transferase, EC 2.5.1.19
   Phosphoenolpyruvate + 3-phosphoshikimate → Phosphate + 5-O--1-Carboxyvinyl-3-phosphoshikimate  (cytosol)

3. 5-O-(1-Carboxyvinyl)-3-phosphoshikimate phosphate-lyase (chorismate-forming), EC 4.2.3.5
   5-O--1-Carboxyvinyl-3-phosphoshikimate → Phosphate + Chorismate  (cytosol)
   Genes: 1590_._308_._peg_._1527

4. Chorismate pyruvate-lyase (amino-accepting), EC 4.1.3.27
   L-Glutamine + Chorismate → Pyruvate + L-Glutamate + H+ + Anthranilate  (cytosol)
   Genes: 1590_._308_._peg_._1201

5. N-(5-Phospho-D-ribosyl)anthranilate:pyrophosphate phosphoribosyl-transferase, EC 2.4.2.18
   Anthranilate + PRPP → PPi + H+ + N-5-phosphoribosyl-anthranilate  (cytosol)
   Genes: 1590_._308_._peg_._1203

6. N-(5-Phospho-beta-D-ribosyl)anthranilate ketol-isomerase, EC 5.3.1.24
   N-5-phosphoribosyl-anthranilate ⇌ 1-(2-carboxyphenylamino)-1-deoxyribulose 5-phosphate  (cytosol)
   Genes: 1590_._308_._peg_._1205

7. 1-(2-Carboxyphenylamino)-1-deoxy-D-ribulose-5-phosphate carboxy-lyase(cyclizing), EC 4.1.1.48
   H+ + 1-(2-carboxyphenylamino)-1-deoxyribulose 5-phosphate → H2O + CO2 + Indoleglycerol phosphate  (cytosol)
   Genes: 1590_._308_._peg_._1204

8. (1S,2R)-1-C-(indol-3-yl)glycerol 3-phosphate D-glyceraldehyde-3-phosphate-lyase, EC 4.1.2.8, 4.2.1.20
   Indoleglycerol phosphate ⇌ Glyceraldehyde3-phosphate + indol  (cytosol)
   Genes: 1590_._308_._peg_._1206 and 1590_._308_._peg_._1207

9. L-serine hydro-lyase (adding indole; L-tryptophan-forming), EC 4.2.1.122, 4.2.1.20
   L-Serine + indol → H2O + L-Tryptophan  (cytosol)
   Genes: 1590_._308_._peg_._1206 and 1590_._308_._peg_._1207

10. chorismate pyruvate-lyase (amino-accepting; anthranilate-forming), EC 4.1.3.27
   NH3 + Chorismate → H2O + Pyruvate + H+ + Anthranilate  (cytosol)
   Genes: 1590_._308_._peg_._1201

11. Shikimate:NADP+ 3-oxidoreductase, EC 1.1.1.25, 1.1.1.282
   NADP + Shikimate ⇌ NADPH + H+ + 3-Dehydroshikimate  (cytosol)
   Genes: 1590_._308_._peg_._2909

12. L-arogenate:2-oxoglutarate aminotransferase, EC 2.6.1.57, 2.6.1.78
   Oxaloacetate + Pretyrosine ⇌ L-Aspartate + Prephenate  (cytosol)
   Genes: 1590_._308_._peg_._2100

13. Prephenate:NAD+ oxidoreductase(decarboxylating), EC 1.3.1.12
   NAD + Prephenate → NADH + CO2 + p-hydroxyphenylpyruvate  (cytosol)
   Genes: 1590_._308_._peg_._1524

14. Prephenate:NADP+ oxidoreductase(decarboxylating), EC 1.3.1.13
   NADP + Prephenate → NADPH + CO2 + p-hydroxyphenylpyruvate  (cytosol)
   Genes: 1590_._308_._peg_._1524

15. Phosphoenolpyruvate:D-erythrose-4-phosphate C-(1-carboxyvinyl)transferase (phosphate hydrolysing, 2-carboxy-2-oxoethyl-forming), EC 2.5.1.54, 4.1.2.15
   H2O + Phosphoenolpyruvate + D-Erythrose4-phosphate → Phosphate + DAHP  (cytosol)
   Genes: 1590_._308_._peg_._765

16. 2-Dehydro-3-deoxy-D-arabino-heptonate 7-phosphate phosphate-lyase (cyclyzing), EC 4.2.3.4
   DAHP → Phosphate + 5-Dehydroquinate  (cytosol)
   Genes: 1590_._308_._peg_._766 or 1590_._308_._peg_._767

17. 3-Dehydroquinate hydro-lyase, EC 4.2.1.10
   5-Dehydroquinate → H2O + 3-Dehydroshikimate  (cytosol)
   Genes: 1590_._308_._peg_._2908

Genes: 1590_._308_._peg_._1206, 1590_._308_._peg_._1207, 1590_._308_._peg_._1523, 1590_._308_._peg_._1524, 1590_._308_._peg_._766, 1590_._308_._peg_._767, 1590_._308_._peg_._1201, 1590_._308_._peg_._2909, 1590_._308_._peg_._1527, 1590_._308_._peg_._2100, 1590_._308_._peg_._1205, 1590_._308_._peg_._1203, 1590_._308_._peg_._2908, 1590_._308_._peg_._765, 1590_._308_._peg_._1204

Subsystem: Phenylalanine, tyrosine and tryptophan biosynthesis